Pentose and glucuronate interconversions in Salmonella enterica subsp enterica serovar Agona str 48 E 08
Subsystem of AGORA2 Salmonella enterica subsp enterica serovar Agona str 48 E 08, a genome-scale metabolic model of Salmonella enterica subsp enterica serovar Agona str 48 E 08, version 2.01. It holds 28 reactions and 52 genes.

reaction | equation | compartment | EC | gene rule | PMID
A5PISO: arabinose-5-phosphate isomerase | D-ribulose 5-phosphate(2-) <=> D-Arabinose 5-phosphate | cytosol | 5.3.1.13 | SA48_RS17925 or (SA48_RS28715 or SA48_RS10885) | -
ALTRH: altronate hydrolase | D-Altronate => 2-Dehydro-3-deoxy-D-gluconate + H2O | cytosol | 4.2.1.7 | SA48_RS09785 | -
DDGLK: 2-dehydro-3-deoxygluconokinase | 2-Dehydro-3-deoxy-D-gluconate + ATP => 2-Dehydro-3-deoxy-D-gluconate 6-phosphate + ADP + H+ | cytosol | 2.7.1.178, 2.7.1.45 | SA48_RS14810 | -
DGC3D2: 2-deoxy-D-gluconate 3-dehydrogenase | 2-Dehydro-3-deoxy-D-gluconate + NAD+ <=> 2,5-Diketo-3-deoxy-D-gluconate + H+ + NADH | cytosol | - | WP_000602491.1 or SA48_RS10880 | -
ARAI: L-arabinose isomerase | L-arabinose <=> L-Ribulose | cytosol | 5.3.1.4 | (SA48_RS11980 or WP_000151705.1) or (SA48_RS24745 or SA48_RS22715 or SA48_RS12410 or SA48_RS22610 or WP_001170625.1) | -
DOGDH: 2-deoxy-D-gluconate 3-dehydrogenase | 2-Deoxy-D-gluconate + NAD+ <=> 3-Dehydro-2-deoxy-D-gluconate + H+ + NADH | cytosol | - | WP_000602491.1 or SA48_RS10880 | -
DRIBI: D ribose aldose ketose isomerase | D-ribose <=> D-ribulose | cytosol | - | SA48_RS16605 | -
GLACOR: L-Galactono-1,4-lactone:oxygen 3-oxidoreductase | L-Galactono-1,4-lactone + O2 <=> L-ascorbate + Hydrogen peroxide + H+ | cytosol | - | WP_000853982.1 | -
GLCNOR: D-Gluconate:NAD+ 5-oxidoreductase | D-gluconate + NAD+ <=> 5-Dehydro-D-gluconate + H+ + NADH | cytosol | - | WP_000998688.1 or WP_000125688.1 | -
GLHAH: D-Galactono-1,4-lactone hydroxyacylhydrolase | gamma-D-Galactonolactone + H2O <=> D-Galactonate + H+ | cytosol | - | WP_000560527.1 | -
GLRNTPT: ATP:D-galacturonate 1-phosphotransferase | ATP + D-Galacturonate <=> ADP + D-Galacturonate 1-phosphate | cytosol | - | WP_000132082.1 | -
GUI1: glucuronate isomerase (D-glucuronate) | D-glucuronate <=> D-Fructuronate | cytosol | 5.3.1.12 | WP_000190182.1 or SA48_RS11440 | -
MANAO: Mannonate oxidoreductase | D-Mannonate + NAD+ <=> D-Fructuronate + H+ + NADH | cytosol | 1.1.1.57 | (SA48_RS11435 or SA48_RS11190 or SA48_RS17700 or WP_001181241.1) or (WP_000379532.1 or WP_000437132.1) | -
GUI2: glucuronate isomerase (D-galacturonate) | D-Galacturonate <=> D-Tagaturonate | cytosol | 5.3.1.12 | WP_000190182.1 or SA48_RS11440 | -
KG6PDC: 3-keto-L-gulonate 6-phosphate decarboxylase | 3-keto-L-gulonate-6-phosphate + H+ => CO2 + L-Xylulose 5-phosphate | cytosol | 4.1.1.85 | SA48_RS26605 | -
RB5PE: L-ribulose-5-phosphate 3-epimerase | L-Ribulose 5-phosphate <=> L-Xylulose 5-phosphate | cytosol | 5.1.3.22, 5.-.-.- | 1265675.3.4398_37.peg or 1265675.3.4615_38.peg | -
LCARR: lacaldehyde reductase (R-propane-1,2-diol forming) | H+ + (R)-lactaldehyde + NADH <=> (R)-propane-1,2-diol + NAD+ | cytosol | 1.1.1.77 | SA48_RS10665 or WP_000013562.1 or WP_000009261.1 | -
LCARRy: Lacaldehyde reductase (R-propane-1,2-diol forming), NADPH | H+ + (R)-lactaldehyde + NADPH <=> (R)-propane-1,2-diol + NADP+ | cytosol | 1.1.1.21 | SA48_RS22875 | -
MNNH: D-mannonate hydrolyase | D-Mannonate => 2-Dehydro-3-deoxy-D-gluconate + H2O | cytosol | 4.2.1.8 | SA48_RS11430 or WP_000815487.1 | -
PRKIN: ATP:D-ribulose-5-phosphate 1-phosphotransferase | ATP + D-ribulose 5-phosphate(2-) <=> ADP + H+ + D-Ribulose 1,5-bisphosphate | cytosol | 2.7.1.19 | WP_001274690.1 or SA48_RS19820 | -
RBP4E: L-ribulose-phosphate 4-epimerase | L-Ribulose 5-phosphate <=> D-xylulose 5-phosphate(2-) | cytosol | 5.1.3.4 | WP_000893168.1 or SA48_RS11975 or WP_000888680.1 | -
RMK2: Rhamnulokinase | ATP + L-xylulose <=> ADP + H+ + L-Xylulose 1-phosphate | cytosol | 2.7.1.5 | SA48_RS24185 or WP_000143953.1 | -
UCPGPT: UDP galactose:undecaprenyl-phosphate galactose phosphotransferase | Undecaprenyl phosphate + UDP-D-galactose(2-) <=> alpha-D-Galactosyl-diphosphoundecaprenol + UMP | cytosol | - | SA48_RS22725 | -
UDPG46HL: UDP-glucose 4,6-hydro-lyase (UDP-4-dehydro-6-deoxy-D-glucose-forming) | UDPglucose <=> H2O + UDP-4-dehydro-6-deoxy-D-glucose | cytosol | - | WP_000815487.1 or SA48_RS11430 | -
UDPGDr: UDPglucoseNAD+ oxidoreductase | H2O + 2 NAD+ + UDPglucose <=> 3 H+ + 2 NADH + UDP-D-glucuronate | cytosol | 1.1.1.22 | WP_000704825.1 or SA48_RS22735 | -
XYLI1: xylose isomerase | aldehydo-D-xylose <=> D-xylulose | cytosol | 5.3.1.5 | (SA48_RS14580 or WP_001149561.1) or (SA48_RS23900 or WP_000790027.1) | -
3DGUR: 3-Dehydro-L-gulonate:NAD+ 2-oxidoreductase | 3-dehydro-L-gulonate + NADP+ <=> (4R,5S)-4,5,6-trihydroxy-2,3-dioxohexanoate + H+ + NADPH | cytosol | 1.1.1.130 | SA48_RS14545 or SA48_RS14545 | -
DOGULNR: 2,3 dioxo-L-gulonate reductase | (4R,5S)-4,5,6-trihydroxy-2,3-dioxohexanoate + H+ + NADH => 3-dehydro-L-gulonate + NAD+ | cytosol | 1.1.1.- | SA48_RS14545 or SA48_RS14545 | -